MODELID_3307911_with_groups (cnapy-org/metabolic-pathway-maps): Transport, Outer Membrane
Organism: Escherichia coli str. K-12 substr. MG1655
37 reactions and 20 genes.
The model file names no subsystems; reactions are grouped by the subsystem or pathway that their identifiers have in BiGG, VMH, KEGG or MetaCyc, so a group may be only a fragment of its pathway.

- Maltotriose [extraorganism] -> Maltotriose [periplasm]. Maltotriose transport via diffusion (extracellular to periplasm) irreversible, encoded by lamB.
- H+ [periplasm] + Cob(I)alamin [extraorganism] -> H+ [cytosol] + Cob(I)alamin [periplasm]. Cob(1)alamin transport via ton system (extermal), encoded by exbD and exbB and tonB and btuB.
- H+ [periplasm] + Ferrichrome [extraorganism] -> Ferrichrome [periplasm] + H+ [cytosol]. ferrichrome transport via ton system (extracellular), encoded by exbD and exbB and tonB and fhuA.
- N-Acetylneuraminate [extraorganism] <-> N-Acetylneuraminate [periplasm]. N-acetylneuraminate transport via diffusion (extracellular to periplasm), encoded by nanC or ompC or ompF.
- H+ [periplasm] + Cobinamide [extraorganism] -> Cobinamide [periplasm] + H+ [cytosol]. Cobinamide transport via ton system (extermal), encoded by exbD and exbB and tonB and btuB.
- octadecenoate (n-C18:1) [extraorganism] -> octadecenoate (n-C18:1) [periplasm]. Octadecenoate (n-C18:1) transport via facilitated irreversible diffusion (extracellular to periplasm), encoded by fadL.
- KDO(2)-lipid IV(A) [periplasm] -> KDO(2)-lipid IV(A) [extraorganism]. KDO(2)-lipid IV A transport via vector (periplasm to extracellular), no gene assigned.
- Dodecanoate (n-C12:0) [extraorganism] -> Dodecanoate (n-C12:0) [periplasm]. Fatty acid (dodecanoate) transport via facilitated irreversible diffusion (extracellular to periplasm), encoded by fadL.
- Cu+ [cytosol] + H+ [extraorganism] -> Cu+ [extraorganism] + H+ [cytosol]. copper transport out via proton antiport, encoded by cusB and cusC and cusA and cusF.
- Deoxycytidine [extraorganism] <-> Deoxycytidine [periplasm]. deoxycytidine transport via diffusion (extracellular to periplasm), encoded by tsx.
- Maltohexaose [extraorganism] -> Maltohexaose [periplasm]. maltohexaose transport via diffusion (extracellular to periplasm) irreversible, encoded by lamB.
- Adenosine [extraorganism] <-> Adenosine [periplasm]. adenosine transport via diffusion (extracellular to periplasm), encoded by tsx.
- 1,4-alpha-D-glucan [extraorganism] -> 1,4-alpha-D-glucan [periplasm]. _1,4-alpha-D-glucan transport via diffusion (extracellular to periplasm) irreversible (EC 2.4.1.161), encoded by lamB.
- Inosine [extraorganism] <-> Inosine [periplasm]. inosine transport via diffusion (extracellular to periplasm), encoded by tsx.
- H+ [periplasm] + Adenosylcobalamin [extraorganism] -> Adenosylcobalamin [periplasm] + H+ [cytosol]. Adenosylcobalimin transport via ton system (extermal), encoded by exbD and exbB and tonB and btuB.
- H+ [periplasm] + ferric 2,3-dihydroxybenzoylserine [extraorganism] -> ferric 2,3-dihydroxybenzoylserine [periplasm] + H+ [cytosol]. ferric 2,3-dihydroxybenzoylserine transport via ton system (extracellular), encoded by (exbD and exbB and tonB and fiu) or (exbD and exbB and tonB and cirA).
- tetradecenoate (n-C14:1) [extraorganism] -> tetradecenoate (n-C14:1) [periplasm]. Tetradecenoate transport via facilitated irreversible diffusion (extracellular to periplasm), encoded by fadL.
- myo-Inositol hexakisphosphate [extraorganism] -> myo-Inositol hexakisphosphate [periplasm]. myo-inositol phosphate transport via diffusion (extracellular to periplasm), no gene assigned.
- H+ [periplasm] + Fe(III)hydroxamate [extraorganism] -> Fe(III)hydroxamate [periplasm] + H+ [cytosol]. Fe(III)hydroxamine transport via ton system (extracellular), encoded by exbD and exbB and tonB and fhuA.
- Deoxyadenosine [extraorganism] <-> Deoxyadenosine [periplasm]. deoxyadenosine transport via diffusion (extracellular to periplasm), encoded by tsx.
- H+ [periplasm] + Aerobactin [extraorganism] -> Aerobactin [periplasm] + H+ [cytosol]. aerobactin transport via ton system (extracellular), no gene assigned.
- H+ [periplasm] + Fe(III)dicitrate [extraorganism] -> Fe(III)dicitrate [periplasm] + H+ [cytosol]. ferric-dicitrate transport via ton system (extracellular), encoded by fecA and exbD and exbB and tonB.
- Maltotetraose [extraorganism] -> Maltotetraose [periplasm]. maltotetraoseMaltotriose transport via diffusion (extracellular to periplasm) irreversible, encoded by lamB.
- H+ [periplasm] + aerobactin minus Fe3 [periplasm] -> H+ [cytosol] + aerobactin minus Fe3 [extraorganism]. aerobactin secretion (to extracellular), no gene assigned.
- H+ [periplasm] + coprogen [extraorganism] -> H+ [cytosol] + coprogen [periplasm]. Coprogen transport via ton system (extracellular), encoded by exbD and exbB and tonB and fhuE.
- Hexadecanoate (n-C16:0) [extraorganism] -> Hexadecanoate (n-C16:0) [periplasm]. Hexadecanoate transport via facilitated irreversible diffusion (extracellular to periplasm), encoded by fadL.
- Maltopentaose [extraorganism] -> Maltopentaose [periplasm]. maltopentaoseMaltotriose transport via diffusion (extracellular to periplasm) irreversible, encoded by lamB.
- Hexadecenoate (n-C16:1) [extraorganism] -> Hexadecenoate (n-C16:1) [periplasm]. Hexadecenoate transport via facilitated irreversible diffusion (extracellular to periplasm), encoded by fadL.
- Deoxyuridine [extraorganism] <-> Deoxyuridine [periplasm]. deoxyuridine transport via diffusion (extracellular to periplasm), encoded by tsx.
- Fe-enterobactin [extraorganism] + H+ [periplasm] -> H+ [cytosol] + Fe-enterobactin [periplasm]. Fe-enterobactin transport via ton system (extracellular), encoded by exbD and exbB and tonB and fepA.
- Uridine [extraorganism] <-> Uridine [periplasm]. uridine transport via diffusion (extracellular to periplasm), encoded by tsx.
- Maltose [extraorganism] -> Maltose [periplasm]. maltoseMaltotriose transport via diffusion (extracellular to periplasm) irreversible, encoded by lamB.
- tetradecanoate (n-C14:0) [extraorganism] -> tetradecanoate (n-C14:0) [periplasm]. Tetradecanoate transport via facilitated irreversible diffusion (extracellular to periplasm), encoded by fadL.
- Guanine [extraorganism] <-> Guanine [periplasm]. Guanine transport via diffusion (extracellular to periplasm), encoded by tsx.
- H+ [periplasm] + ferroxamine [extraorganism] -> H+ [cytosol] + ferroxamine [periplasm]. ferroxamine transport via ton system (extracellular), encoded by exbD and exbB and tonB and fhuA.
- Protoheme [periplasm] -> Protoheme [extraorganism]. protoheme transport irreversible out via diffusion (periplasm to extracellular), no gene assigned.
- octadecanoate (n-C18:0) [extraorganism] -> octadecanoate (n-C18:0) [periplasm]. Octadecanoate transport via facilitated irreversible diffusion (extracellular to periplasm), encoded by fadL.